Path2Models BMID000000142833: Fatty acid degradation
Organism: Salmonella enterica subsp. enterica serovar Typhi str. Ty21a
3 reactions and 5 genes.
The model assigns no subsystems; reactions are grouped by the KEGG pathway of their KEGG reaction, so a group may be only a fragment of its pathway. Arrows are two-way because the pipeline did not curate directions.

reaction | equation | compartment | EC | gene rule | PMID
primary_alcohol:NAD+ oxidoreductase | H(+) + NADH(2-) + aldehyde ⇌ NAD(+) + a primary alcohol | intracellular | 1.1.1.1, 1.1.1.71 | MetaCyc_GH9O_1491_MONOMER or MetaCyc_GH9O_1728_MONOMER or MetaCyc_GH9O_2684_MONOMER | -
Long-chain-fatty-acid:[acyl-carrier-protein] ligase (AMP-forming) | ATP + oleate + holo-[acyl-carrier protein] ⇌ diphosphate(3-) + AMP + acyl-[acyl-carrier protein] | intracellular | 6.2.1.20 | MetaCyc_GH9O_3736_MONOMER | -
Palmitate:CoA ligase (AMP-forming) | diphosphate(3-) + AMP + palmitoyl-CoA ⇌ palmitate + CoA + ATP | intracellular | 6.2.1.12, 6.2.1.3 | MetaCyc_GH9O_1395_MONOMER | -